EMBL GEMs Marmoricola scoriae DSM 22127: Oxidative Phosphorylation
Organism: Marmoricola scoriae DSM 22127
16 reactions and 28 genes.
The model file names no subsystems; reactions are grouped by the subsystem or pathway that their identifiers have in BiGG, VMH, KEGG or MetaCyc, so a group may be only a fragment of its pathway.

1. Glucose dehydrogenase (ubiquinone-8 as acceptor) (periplasm) (GLCDpp)
   Ubiquinone-8 [cytosol] + D-Glucose [periplasm] + H2O [periplasm] => Ubiquinol-8 [cytosol] + D-Gluconate [periplasm] + H+ [periplasm]
   Genes: WP_091730029.1 or WP_091732888.1

2. L-Lactate dehydrogenase (ubiquinone) (L_LACD2), EC 1.1.2.3
   L-Lactate + Ubiquinone-8 => Pyruvate + Ubiquinol-8  (cytosol)
   Genes: WP_091728104.1 or (WP_091731359.1 and WP_091731362.1 and WP_091734027.1)

3. Pyruvate oxidase (POX)
   H2O + Pyruvate + Ubiquinone-8 => Acetate + CO2 + Ubiquinol-8  (cytosol)
   Genes: WP_091725456.1

4. L-Lactate dehydrogenase (menaquinone) (L_LACD3), EC 1.1.2.3
   L-Lactate + Menaquinone 8 => Menaquinol 8 + Pyruvate  (cytosol)
   Genes: WP_091728104.1 or (WP_091731359.1 and WP_091731362.1 and WP_091734027.1)

5. NADH dehydrogenase (menaquinone-8 & 0 protons) (NADH10)
   H+ + Menaquinone 8 + NADH => Menaquinol 8 + NAD+  (cytosol)
   Genes: WP_091731813.1

6. NADH dehydrogenase (ubiquinone-8 ) (NADH5)
   H+ + NADH + Ubiquinone-8 => NAD+ + Ubiquinol-8  (cytosol)
   Genes: WP_091731813.1

7. NADPH Quinone Reductase (Ubiquinone-8) (NADPHQR2)
   H+ + NADPH + Ubiquinone-8 => NADP+ + Ubiquinol-8  (cytosol)
   Genes: WP_091725115.1 or WP_091730752.1

8. NAD transhydrogenase (NADTRHD), EC 1.6.1.3
   NAD+ + NADPH => NADH + NADP+  (cytosol)
   Genes: WP_091731341.1 and WP_091731343.1 and WP_091731346.1

9. Nitrate reductase (Ubiquinol-8) (periplasm) (NO3R1pp)
   2 H+ [cytosol] + Nitrate [cytosol] + Ubiquinol-8 [cytosol] => H2O [cytosol] + Nitrite [cytosol] + Ubiquinone-8 [cytosol] + 2 H+ [periplasm]

10. Nitrite Reductase (NADH) (NTRIR2x), EC 1.7.1.4
   5 H+ + 3 NADH + Nitrite => 2 H2O + 3 NAD+ + Ammonium  (cytosol)
   Genes: WP_091732160.1 and WP_091734152.1

11. QRr
   H+ + NADPH + Ubiquinone => NADP+ + Ubiquinol  (cytosol)
   Genes: WP_091730470.1

12. Thioredoxin reductase (NADPH) (TRDR), EC 1.8.1.9
   H+ + NADPH + Oxidized thioredoxin => NADP+ + Reduced thioredoxin  (cytosol)
   Genes: WP_091726545.1 or WP_091727320.1 or WP_091729123.1 or WP_091729383.1 or WP_091731090.1

13. CYO1a
   2 H+ [cytosol] + 2 Ferricytochrome c [cytosol] + Ubiquinol [cytosol] => 2 H+ [extracellular space] + 2 Ferrocytochrome c C42H53FeN8O6S2 [cytosol] + Ubiquinone [cytosol]
   Genes: WP_091725860.1 and WP_091725863.1 and WP_091733332.1

14. CYO1b
   0.5 O2 + 2 Ferrocytochrome c C42H53FeN8O6S2 => H2O + 2 Ferricytochrome c  (cytosol)
   Genes: WP_091725851.1 and WP_091725866.1 and WP_091726356.1 and WP_091733331.1

15. Dimethyl sulfoxide reductase (Demethylmenaquinol 8) (DMSOR2e)
   2-Demethylmenaquinol 8 [cytosol] + Dimethyl sulfoxide [extracellular space] => 2-Demethylmenaquinone 8 [cytosol] + Dimethyl sulfide [extracellular space] + H2O [extracellular space]

16. NADH dehydrogenase (demethylmenaquinone-8 & 0 protons) (NADH9)
   2-Demethylmenaquinone 8 + H+ + NADH => 2-Demethylmenaquinol 8 + NAD+  (cytosol)
   Genes: WP_091731813.1